L_lactis_3A (DriesClose/Validation-PaRMMoSaHN): ubiquinol-6 biosynthesis from 4-aminobenzoate (yeast)
Organism: an organism or community that the file does not name
4 reactions and 1 gene.

1. rxn03391, EC 2.1.1.201
   S-Adenosyl-L-methionine + 2-Hexaprenyl-6-methoxy-1,4-benzoquinone → H+ + S-Adenosyl-homocysteine + 2-Hexaprenyl-3-methyl-6-methoxy-1,4-benzoquinone  (cytosol)
   Genes: EABAIN_09005
   KEGG R04983; MetaNetX MNXR109269

2. rxn03397_c0, EC 2.1.1.201
   S-Adenosyl-L-methionine + 2-Octaprenyl-6-methoxy-1,4-benzoquinone → H+ + S-Adenosyl-homocysteine + 2-Octaprenyl-3-methyl-6-methoxy-1,4-benzoquinone  (cytosol)
   Genes: EABAIN_09005
   KEGG R04990; MetaNetX MNXR105158

3. 2-Octaprenyl-6-methoxy-benzoquinol methylase, EC 2.1.1.201
   S-Adenosyl-L-methionine + 2-Octaprenyl-6-methoxy-1,4-benzoquinol → H+ + S-Adenosyl-homocysteine + 2-Octaprenyl3-methyl-6-methoxy- 1,4-benzoquinol  (cytosol)
   Genes: EABAIN_09005

4. R08774, EC 2.1.1.201
   S-Adenosyl-L-methionine + 2-Polyprenyl-6-methoxy-1,4-benzoquinone → H+ + S-Adenosyl-homocysteine + 2-Polyprenyl-3-methyl-6-methoxy-1,4-benzoquinone  (cytosol)
   Genes: EABAIN_09005